Organism: Rattus norvegicus
Category: Metabolic

Reactions
1. NADH + Dihydroxyacetone phosphate + Hydrogen Ion => NAD + Glycerol 3-phosphate; catalysed by Glycerol-3-phosphate dehydrogenase [NAD(+)], cytoplasmic (Gpd1l)
2. Isononadecanoyl-CoA + Glycerol 3-phosphate => Coenzyme A + LPA(i-19:0/0:0); catalysed by Glycerol-3-phosphate acyltransferase 2, mitochondrial (Gpat2)
3. Transport: LPA(i-19:0/0:0) [Mitochondrial Outer Membrane] => LPA(i-19:0/0:0) [Endoplasmic Reticulum Membrane]
4. LPA(i-19:0/0:0) + Isodocosanoyl-CoA => Coenzyme A + PA(i-19:0/i-22:0); catalysed by 1-acylglycerol-3-phosphate O-acyltransferase 1
5. Water + PA(i-19:0/i-22:0) => DG(i-19:0/i-22:0/0:0) + Phosphate; catalysed by Lipin 2
6. DG(i-19:0/i-22:0/0:0) + Palmityl-CoA => Coenzyme A + TG(i-19:0/i-22:0/16:0); catalysed by Diacylglycerol O-acyltransferase (Dgat1)

Linked pathways
Glycolysis via Dihydroxyacetone phosphate

Proteins
Glycerol-3-phosphate dehydrogenase [NAD(+)] (Gpd1l, D3ZAP9); Glycerol-3-phosphate acyltransferase 2, mitochondrial (Gpat2, D3ZI76); 1-acylglycerol-3-phosphate O-acyltransferase 1; Lipin 2; Diacylglycerol O-acyltransferase 1 (Dgat1, Q9ERM3)

Metabolites
Coenzyme A; DG(i-19:0/i-22:0/0:0); Dihydroxyacetone phosphate; Glycerol 3-phosphate; Hydrogen Ion; Isodocosanoyl-CoA; Isononadecanoyl-CoA; LPA(i-19:0/0:0); NAD; NADH; PA(i-19:0/i-22:0); Palmityl-CoA; Phosphate; TG(i-19:0/i-22:0/16:0); Water

Summary
A triglyceride (TG, triacylglycerol, TAG, or triacylglyceride) is an ester derived from glycerol and three fatty acids. Triglycerides are the main constituents of body fat in humans and other animals, as well as vegetable fat. They are also present in the blood to enable the bidirectional transference of adipose fat and blood glucose from the liver, and are a major component of human skin oils (Wikipedia). De novo biosynthesis of triglycerides is also known as the phosphatidic acid pathway, and it is mainly associated with the liver and adipose tissue. All membrane-localized enzymes are coloured dark green in the image. First, dihydroxyacetone phosphate (or glycerone phosphate) from glycolysis is used by the cytosolic enzyme glycerol-3-phosphate dehydrogenase [NAD(+)] to synthesize sn-glycerol 3-phosphate. Second, the mitochondrial outer membrane enzyme glycerol-3-phosphate acyltransferase esterifies an acyl-group to the sn-1 position of sn-glycerol 3-phosphate to form 1-acyl-sn-glycerol 3-phosphate (lysophosphatidic acid or LPA). The next three steps are localized to the endoplasmic reticulum membrane. The enzyme 1-acyl-sn-glycerol-3-phosphate acyltransferase converts LPA into phosphatidic acid (1,2-diacyl-sn-glycerol 3-phosphate) by esterifying an acyl-group to the sn-2 position of the glycerol backbone. Next, magnesium-dependent phosphatidate phosphatase catalyzes the conversion of phosphatidic acid into diacylglycerol. Last, the enzyme diacylglycerol O-acyltransferase synthesizes triacylglycerol from diacylglycerol and a fatty acyl-CoA.

Pathway: De Novo Triacylglycerol Biosynthesis TG(i-19:0/i-22:0/16:0) (SMP0107269, PW108310)